Growth in Saccharomyces cerevisiae S288C
Subsystem of Model Exported from COBRA Toolbox (hongzhonglu/yeast_GEM_multi_omics_analysis), a genome-scale metabolic model of Saccharomyces cerevisiae S288C. It holds 9 reactions.

- lipid backbone + lipid chain → lipid in the cytoplasm. lipid pseudoreaction - merge, no gene assigned. pseudo-reaction part of the SLIMEr formalism (PR #112); units in mg/gDWh
- 55.3 ATP + 55.3 H2O + lipid + protein + carbohydrate + RNA + DNA + cofactor + ion → 55.3 ADP + biomass + 55.3 H+ + 55.3 phosphate in the cytoplasm. biomass pseudoreaction, no gene assigned.
- ATP + H2O → ADP + H+ + phosphate in the cytoplasm. non-growth associated maintenance reaction, no gene assigned.
- 0.527012 Ala-tRNA(Ala) + 0.184592 Arg-tRNA(Arg) + 0.11682 Asn-tRNA(Asn) + 0.341731 Asp-tRNA(Asp) + 0.00758126 Cys-tRNA(Cys) + 0.12107 Gln-tRNA(Gln) + 0.34667 Glu-tRNA(Glu) + 0.333575 Gly-tRNA(Gly) + 0.0761572 His-tRNA(His) + 0.22135 Ile-tRNA(Ile) + 0.340467 Leu-tRNA(Leu) + 0.328751 Lys-tRNA(Lys) + 0.0582379 Met-tRNA(Met) + 0.153808 Phe-tRNA(Phe) + 0.189187 Pro-tRNA(Pro) + 0.212964 Ser-tRNA(Ser) + 0.219857 Thr-tRNA(Thr) + 0.0326224 Trp-tRNA(Trp) + 0.117165 Tyr-tRNA(Tyr) + 0.30394 Val-tRNA(Val) → 0.527012 tRNA(Ala) + 0.184592 tRNA(Arg) + 0.11682 tRNA(Asn) + 0.341731 tRNA(Asp) + 0.00758126 tRNA(Cys) + 0.12107 tRNA(Gln) + 0.34667 tRNA(Glu) + 0.333575 tRNA(Gly) + 0.0761572 tRNA(His) + 0.22135 tRNA(Ile) + 0.340467 tRNA(Leu) + 0.328751 tRNA(Lys) + 0.0582379 tRNA(Met) + 0.153808 tRNA(Phe) + 0.189187 tRNA(Pro) + 0.212964 tRNA(Ser) + 0.219857 tRNA(Thr) + 0.0326224 tRNA(Trp) + 0.117165 tRNA(Tyr) + 0.30394 tRNA(Val) + protein in the cytoplasm. protein pseudoreaction, no gene assigned.
- 0.748515 (1->3)-beta-D-glucan + 0.250092 (1->6)-beta-D-glucan + 0.361415 glycogen + 0.71094 mannan + 0.138276 trehalose → carbohydrate in the cytoplasm. carbohydrate pseudoreaction, no gene assigned.
- 0.0445348 AMP + 0.0432762 CMP + 0.0445348 GMP + 0.0579921 UMP → RNA in the cytoplasm. RNA pseudoreaction, no gene assigned.
- 0.0036 dAMP + 0.0024 dCMP + 0.0024 dGMP + 0.0036 dTMP → DNA in the cytoplasm. DNA pseudoreaction, no gene assigned.
- 0.00019 coenzyme A + 1e-05 FAD + 0.00265 NAD + 0.00015 NADH + 0.00057 NADP(+) + 0.0027 NADPH + 0.00099 riboflavin + 1.2e-06 TDP + 6.34e-05 THF + 1e-06 heme a → cofactor in the cytoplasm. cofactor pseudoreaction, no gene assigned. added for BiomassUpdate (PR #174)
- 3.04e-05 iron(2+) + 0.00363 potassium + 0.00397 sodium + 0.02 sulphate + 0.00129 chloride + 0.00273 Mn(2+) + 0.000748 Zn(2+) + 0.000217 Ca(2+) + 0.00124254 Mg(2+) + 0.000659 Cu2(+) → ion in the cytoplasm. ion pseudoreaction, no gene assigned. added for BiomassUpdate (PR #174)